Lysine metabolism in Homo sapiens
Subsystem of Generic genome-scale metabolic model of Homo sapiens (WalhoutLab/eFPA), a genome-scale metabolic model of Homo sapiens. It holds 43 reactions and 54 genes.

1. HMR_4239, EC 1.2.4.2
   2-oxoadipate + CoA + NAD+ => CO2 + glutaryl-CoA + NADH  (mitochondria)
   Genes: DLD and OGDH and DLST
   Evidence: PMID 10676873

2. Acyl Coenzyme A Dehydrogenase for Glutaryl Coenzyme A, Forming Trans-Delta-2-Glutaryl Coenzyme A
   FAD + glutaryl-CoA => FADH2 + Trans-Delta-2-Glutaryl Coenzyme A  (mitochondria)
   Evidence: PMID 16573641, 18348873, 16111821

3. Acyl Coenzyme A Dehydrogenase for Glutaryl Coenzyme A, Forming 3-Hydroxy-Glutaryl Coenzyme A
   H2O + Trans-Delta-2-Glutaryl Coenzyme A => 3-Hydroxy-Glutaryl Coenzyme A  (mitochondria)
   Evidence: PMID 16573641, 18348873, 16111821

4. Formation of 3-Hydroxy-Glutarate
   H2O + 3-Hydroxy-Glutaryl Coenzyme A => CoA + H+ + 3-Hydroxy-Glutarate  (mitochondria)
   Evidence: PMID 16573641, 18348873, 16111821

5. Formation of Glutaconyl Coenzyme A
   FAD + glutaryl-CoA => FADH2 + Glutaconyl Coenzyme A  (mitochondria)
   Evidence: PMID 16573641, 18348873, 16111821, 15922108

6. Formation of Glutaconic Acid
   H2O + Glutaconyl Coenzyme A => CoA + H+ + Glutaconate  (mitochondria)
   Evidence: PMID 16573641, 18348873, 16111821, 15922108

7. HMR_4596, EC 2.6.1.39
   2-oxoadipate + glutamate <=> AKG + L-2-aminoadipate  (cytosol)
   Genes: AADAT
   Evidence: PMID 8087205

8. HMR_6979, EC 1.14.11.8
   AKG + N6,N6,N6-trimethyl-L-lysine + O2 => 3-hydroxy-N6,N6,N6-trimethyl-L-lysine + CO2 + succinate  (cytosol)
   Genes: TMLHE

9. HMR_6980, EC 2.1.2.1
   3-hydroxy-N6,N6,N6-trimethyl-L-lysine + H+ => 4-trimethylammoniobutanal + glycine  (cytosol)
   Genes: SHMT2

10. HMR_6981, EC 1.2.1.47
   4-trimethylammoniobutanal + H2O + NAD+ => gamma-butyrobetaine + 2 H+ + NADH  (cytosol)
   Genes: ALDH9A1

11. HMR_6982, EC 1.4.11.1
   AKG + gamma-butyrobetaine + O2 => CO2 + L-carnitine + succinate  (cytosol)
   Genes: BBOX1

12. HMR_6983, EC 1.14.11.4
   [protein]-L-lysine + AKG + O2 => CO2 + procollagen-5-hydroxy-L-lysine + succinate  (cytosol)
   Genes: PLOD1 or PLOD3 or PLOD2 or CERCAM

13. HMR_6984, EC 2.4.1.50
   procollagen-5-hydroxy-L-lysine + UDP-galactose => 5-(D-galactosyloxy)-L-lysine-procollagen + H+ + UDP  (cytosol)
   Genes: PLOD3 or COLGALT1 or COLGALT2

14. HMR_6985, EC 2.4.1.66
   5-(D-galactosyloxy)-L-lysine-procollagen + UDP-glucose => 1,2-D-glucosyl-5-D-(galactosyloxy)-L-lysine-procollagen + H+ + UDP  (cytosol)
   Genes: PLOD3

15. HMR_4599, EC 1.2.4.2
   2-oxoadipate + H+ + lipoamide => CO2 + S-glutaryldihydrolipoamide  (mitochondria)
   Genes: OGDH or DHTKD1 or OGDHL
   Evidence: PMID 10676873

16. HMR_6415, EC 2.3.1.61
   CoA + S-glutaryldihydrolipoamide => dihydrolipoamide + glutaryl-CoA  (mitochondria)
   Genes: DLST
   Evidence: PMID 9620315

17. HMR_4740, EC 1.14.17.1
   1-piperideine-6-carboxylate + H+ + H2O <=> 2-aminoadipate 6-semialdehyde  (cytosol)
   Genes: MOXD1 or DBH
   Evidence: PMID 3443096, 7759508, 9763470

18. HMR_4737, EC 1.2.1.31
   2-aminoadipate 6-semialdehyde + H2O + NAD+ => 2 H+ + L-2-aminoadipate + NADH  (cytosol)
   Genes: ALDH7A1
   Evidence: PMID 2160277

19. HMR_8017
   H2O + lysine + O2 => 6-amino-2-oxohexanoate + H+ + H2O2 + NH3  (peroxisome)

20. HMR_8018
   6-amino-2-oxohexanoate => delta1-piperideine-2-carboxylate + H2O  (peroxisome)

21. HMR_8019
   delta1-piperideine-2-carboxylate + H+ + NADH => L-pipecolate + NAD+  (peroxisome)

22. HMR_8021, EC 1.5.3.1, 1.5.3.7
   L-pipecolate + O2 => 1-piperideine-6-carboxylate + H+ + H2O2  (peroxisome)
   Genes: PIPOX

23. HMR_8025, EC 2.1.1.43
   [protein]-L-lysine + SAM => H+ + histone-N6-methyl-L-lysine + SAH  (nucleus)
   Genes: (KMT2C and KMT2B) or (KMT2C and KMT2D) or KMT2E or SETD1A or SUV39H1 or DOT1L or EZH2 or EZH1 or NSD2 or KMT5B or ASH1L or KMT2A or KMT5C or SETDB2 or SETD1B or SETDB1 or ENSG00000145391 or NSD3 or SUV39H2 or NSD1 or SETMAR or EHMT1 or SETD2 or KMT5A or EHMT2

24. HMR_4241, EC 2.1.1.43
   H+ + histone-N6-methyl-L-lysine + SAH <=> histone-L-lysine + SAM  (nucleus)
   Genes: (KMT2C and KMT2B) or (KMT2C and KMT2D) or KMT2E or SETD1A or SUV39H1 or DOT1L or EZH2 or EZH1 or NSD2 or KMT5B or ASH1L or KMT2A or KMT5C or SETDB2 or SETD1B or SETDB1 or ENSG00000145391 or NSD3 or SUV39H2 or NSD1 or SETMAR or EHMT1 or SETD2 or KMT5A or SMYD3 or EHMT2

25. HMR_8026, EC 2.1.1.43
   histone-N6-methyl-L-lysine + SAM => [protein]-N6,N6-dimethyl-L-lysine + H+ + SAH  (nucleus)
   Genes: (KMT2C and KMT2B) or (KMT2C and KMT2D) or KMT2E or SETD1A or SUV39H1 or DOT1L or EZH2 or EZH1 or NSD2 or KMT5B or ASH1L or KMT2A or KMT5C or SETDB2 or SETD1B or SETDB1 or ENSG00000145391 or NSD3 or SUV39H2 or NSD1 or SETMAR or EHMT1 or SETD2 or KMT5A or EHMT2

26. HMR_8027, EC 2.1.1.43
   [protein]-N6,N6-dimethyl-L-lysine + SAM => [protein]-N6,N6,N6-trimethyl-L-lysine + H+ + SAH  (nucleus)
   Genes: (KMT2C and KMT2B) or (KMT2C and KMT2D) or KMT2E or SETD1A or SUV39H1 or DOT1L or EZH2 or EZH1 or NSD2 or KMT5B or ASH1L or KMT2A or KMT5C or SETDB2 or SETD1B or SETDB1 or ENSG00000145391 or NSD3 or SUV39H2 or NSD1 or SETMAR or EHMT1 or SETD2 or KMT5A or EHMT2

27. HMR_8029, EC 3.4.21.89, 3.4.-.-
   [protein]-N6,N6,N6-trimethyl-L-lysine + H2O => H+ + N6,N6,N6-trimethyl-L-lysine + [protein]  (endoplasmic reticulum)
   Genes: SPCS1 and SPCS2 and SPCS3 and SEC11A and SEC11C

28. Glycine Hydroxymethyltransferase, Mitochondrial, EC 2.1.2.1
   H+ + 3-hydroxy-N6,N6,N6-trimethyl-L-lysine => glycine + 4-trimethylammoniobutanal  (mitochondria)
   Genes: SHMT2
   Evidence: PMID 627563

29. Hydroxylation of 2-Oxoadipate, EC 1.1.1.172
   2-oxoadipate + H+ + NADH <=> NAD+ + 2-Hydroxyadipic Acid  (cytosol)
   Evidence: PMID 21962087

30. Hydrolysis of Acetyl-Lysine, EC 3.5.1.17
   H2O + Acetyl-L-Lysine <=> acetate + lysine  (cytosol)
   Evidence: PMID 21962087

31. HMR_6974
   [protein] + lysine => [protein]-L-lysine + H2O  (cytosol)

32. HMR 6975, EC 2.1.1.43
   [protein]-L-lysine + SAM => [protein]-N6-methyl-L-lysine + H+ + SAH  (cytosol)
   Genes: (KMT2C and KMT2B) or (KMT2C and KMT2D) or KMT2E or SETD1A or SUV39H1 or DOT1L or NSD2 or KMT5B or ASH1L or KMT2A or KMT5C or SETDB2 or SETD1B or SETDB1 or ENSG00000145391 or NSD3 or SUV39H2 or NSD1 or SETMAR or EHMT1 or SETD2 or KMT5A or SMYD3 or EHMT2

33. S-Adenosyl-L-Methionine:Cytochrome-C-L-Lysine N6-Methyltransferase, EC 2.1.1.43
   [protein]-N6-methyl-L-lysine + SAM => [protein]-N6,N6-dimethyl-L-lysine + H+ + SAH  (cytosol)
   Genes: (KMT2C and KMT2B) or (KMT2C and KMT2D) or KMT2E or SETD1A or SUV39H1 or DOT1L or NSD2 or KMT5B or ASH1L or KMT2A or KMT5C or SETDB2 or SETD1B or SETDB1 or ENSG00000145391 or NSD3 or SUV39H2 or NSD1 or SETMAR or EHMT1 or SETD2 or KMT5A or SMYD3 or EHMT2

34. S-Adenosyl-L-Methionine:Cytochrome-C-L-Lysine N6-Methyltransferase, EC 2.1.1.43
   [protein]-N6,N6-dimethyl-L-lysine + SAM => [protein]-N6,N6,N6-trimethyl-L-lysine + H+ + SAH  (cytosol)
   Genes: (KMT2C and KMT2B) or (KMT2C and KMT2D) or KMT2E or SETD1A or SUV39H1 or DOT1L or NSD2 or KMT5B or ASH1L or KMT2A or KMT5C or SETDB2 or SETD1B or SETDB1 or ENSG00000145391 or NSD3 or SUV39H2 or NSD1 or SETMAR or EHMT1 or SETD2 or KMT5A or SMYD3 or EHMT2

35. Signal Peptidase I, EC 3.4.21.89, 3.4.-.-
   [protein]-N6,N6,N6-trimethyl-L-lysine + H2O => [protein] + H+ + N6,N6,N6-trimethyl-L-lysine  (cytosol)
   Genes: SPCS1 and SPCS2 and SPCS3 and SEC11A and SEC11C

36. Virtual ReactionPotential Definition, EC 3.5.4.15
   lysine => procollagen-L-lysine  (cytosol)
   Evidence: PMID 10348987, 14725335 Closed in the default model.

37. Formation of Homocitrulline, EC 2.1.3.8
   carbamoyl-phosphate + lysine <=> H+ + Pi + Homocitrulline  (cytosol)
   Evidence: PMID 21962087

38. Acetylation of Lysine
   acetyl-CoA + lysine => CoA + H+ + Acetyl-L-Lysine  (mitochondria)
   Evidence: PMID 21962087

39. HMR_4288, EC 1.5.1.8
   AKG + H+ + lysine + NADPH => H2O + NADP+ + saccharopine  (mitochondria)
   Genes: AASS

40. HMR_4667, EC 1.5.1.9
   H2O + NAD+ + saccharopine => 2-aminoadipate 6-semialdehyde + glutamate + H+ + NADH  (mitochondria)
   Genes: AASS or SCCPDH
   Evidence: PMID 235294, 4774398

41. HMR_4739, EC 1.2.1.31
   2-aminoadipate 6-semialdehyde + H2O + NAD+ => 2 H+ + L-2-aminoadipate + NADH  (mitochondria)
   Genes: ALDH7A1

42. HMR_4597, EC 2.6.1.39
   2-oxoadipate + glutamate <=> AKG + L-2-aminoadipate  (mitochondria)
   Genes: AADAT
   Evidence: PMID 8087205

43. HMR_4668, EC 1.5.1.10
   H2O + NADP+ + saccharopine => 2-aminoadipate 6-semialdehyde + glutamate + H+ + NADPH  (mitochondria)
   Genes: AASS
   Evidence: PMID 2117549

Genes: DLD, OGDH, DLST, KMT2C, KMT2B, KMT2D, KMT2E, SETD1A, SUV39H1, DOT1L, EZH2, EZH1, NSD2, KMT5B, ASH1L, KMT2A, KMT5C, SETDB2, SETD1B, SETDB1, ENSG00000145391, NSD3, SUV39H2, NSD1, SETMAR, EHMT1, SETD2, KMT5A, SMYD3, EHMT2, AASS, AADAT, DHTKD1, OGDHL, SCCPDH, ALDH7A1, MOXD1, DBH, SPCS1, SPCS2, SPCS3, SEC11A, SEC11C, TMLHE, SHMT2, ALDH9A1, BBOX1, PLOD1, PLOD3, PLOD2, CERCAM, COLGALT1, COLGALT2, PIPOX